Biosynthesis of secondary metabolites - Rhizobium sp. Pop5 (part 2 of 2)
KEGG pathway rhip01110
Organism: Rhizobium sp. Pop5 (Prokaryotes > Bacteria > Alphaproteobacteria > Rhizobium)
Genes are placed on KEGG's reference pathway by orthology. The organism may not use every step.
Only part of this genome's gene assignments is listed here.

Further reactions:
  cis-beta-D-Glucosyl-2-hydroxycinnamate <=> cis-2-Hydroxycinnamate. cis-beta-D-Glucosyl-2-hydroxycinnamate + H2O <=> cis-2-Hydroxycinnamate + D-Glucose (R04998, EC 3.2.1.21). Catalysed by beta-glucosidase: NE852_30030.
  Acetaldehyde <=> Acetate. Acetaldehyde + NADP+ + H2O <=> Acetate + NADPH + H+ (R00711, EC 1.2.1.-). Catalysed by aldehyde dehydrogenase: NE852_19605.
  Malonyl-CoA <=> Dodecanoyl-[acyl-carrier protein]. Malonyl-CoA + Acetyl-CoA <=> Dodecanoyl-[acyl-carrier protein] (R11671). Catalysed by enoyl-[acyl-carrier protein] reductase I: fabI (NE852_05385), fabI (NE852_22270), fabI (NE852_28635).
  Oxaloacetate <=> Phosphoenolpyruvate. ATP + Oxaloacetate <=> ADP + Phosphoenolpyruvate + CO2 (R00341, EC 4.1.1.49). Catalysed by phosphoenolpyruvate carboxykinase (ATP): NE852_21890.
  Phosphoenolpyruvate + Glycerone <=> Pyruvate + Glycerone phosphate (R01012, EC 2.7.1.121). Catalysed by phosphoenolpyruvate---glycerone phosphotransferase subunit DhaK: dhaK (NE852_12470).
  Pyruvate <=> Phosphoenolpyruvate. ATP + Pyruvate <=> ADP + Phosphoenolpyruvate (R00200, EC 2.7.1.40). Catalysed by pyruvate kinase: pyk (NE852_18610).
  Pyruvate <=> Acetyl-CoA. Pyruvate + CoA + NAD+ <=> Acetyl-CoA + CO2 + NADH + H+ (R00209, EC 1.2.1.104). Catalysed by pyruvate dehydrogenase E1 component subunit alpha: pdhA (NE852_09785); dihydrolipoyl dehydrogenase: lpdA; pyruvate dehydrogenase E2 component (dihydrolipoyllysine-residue acetyltransferase): NE852_09795.
  Sinapyl alcohol <=> Syringyl lignin (R03919, EC 1.11.1.21). Catalysed by catalase-peroxidase: katG (NE852_28090).
  Coniferyl alcohol <=> Guaiacyl lignin (R02596, EC 1.11.1.21). Catalysed by catalase-peroxidase: katG.
  4-Coumaryl alcohol <=> p-Hydroxyphenyl lignin (R04007, EC 1.11.1.21). Catalysed by catalase-peroxidase: katG.
  Dimethylallyl diphosphate <=> tRNA containing 6-isopentenyladenosine. Dimethylallyl diphosphate + tRNA adenine <=> Diphosphate + tRNA containing 6-isopentenyladenosine (R01122, EC 2.5.1.75). Catalysed by tRNA dimethylallyltransferase: miaA (NE852_14565).
  Menaquinone <=> Menaquinol. Menaquinone + H+ + NADH <=> Menaquinol + NAD+ (R02964, EC 1.6.5.2). Catalysed by NAD(P)H dehydrogenase (quinone): wrbA (NE852_08855).
  Phylloquinol <=> Phylloquinone. Phylloquinone + NADH + H+ <=> Phylloquinol + NAD+ (R03816, EC 1.6.5.2). Catalysed by NAD(P)H dehydrogenase (quinone): wrbA.
  Diacetyl <=> (S)-Acetoin. Diacetyl + NADH + H+ <=> (S)-Acetoin + NAD+ (R09078, EC 1.1.1.304). Catalysed by meso-butanediol dehydrogenase / (S,S)-butanediol dehydrogenase / diacetyl reductase: NE852_26940.
  2-Oxoglutarate <=> Succinyl-CoA. 2-Oxoglutarate + CoA + NAD+ <=> Succinyl-CoA + CO2 + NADH + H+ (R08549, EC 1.2.1.105). Catalysed by dihydrolipoyl dehydrogenase: lpdA; 2-oxoglutarate dehydrogenase E2 component (dihydrolipoamide succinyltransferase): odhB (NE852_20415).
  L-Glutamate <=> 2-Oxoglutarate. 2 L-Glutamate + NADP+ <=> L-Glutamine + 2-Oxoglutarate + NADPH + H+ (R00114, EC 1.4.1.13). Catalysed by glutamate synthase (NADPH) large chain: gltB (NE852_18745); glutamate synthase (NADPH) small chain: NE852_18740.
  L-Glutamate <=> L-Glutamyl 5-phosphate. ATP + L-Glutamate <=> ADP + L-Glutamyl 5-phosphate (R00239, EC 2.7.2.11). Catalysed by glutamate 5-kinase: proB (NE852_21410).
  N-Acetyl-L-glutamate <=> N-Acetyl-L-glutamate 5-phosphate. ATP + N-Acetyl-L-glutamate <=> ADP + N-Acetyl-L-glutamate 5-phosphate (R02649, EC 2.7.2.8). Catalysed by acetylglutamate kinase: argB (NE852_02515).
  Uroporphyrinogen I <=> Coproporphyrinogen I. Uroporphyrinogen I <=> Coproporphyrinogen I + 4 CO2 (R04972, EC 4.1.1.37). Catalysed by uroporphyrinogen decarboxylase: hemE.
  3-Phospho-D-glycerate <=> 3-Phospho-D-glyceroyl phosphate. ATP + 3-Phospho-D-glycerate <=> ADP + 3-Phospho-D-glyceroyl phosphate (R01512, EC 2.7.2.3). Catalysed by phosphoglycerate kinase: NE852_18360.
  L-Serine <=> O-Phospho-L-serine. O-Phospho-L-serine + H2O <=> L-Serine + Orthophosphate (R00582, EC 3.1.3.3). Catalysed by phosphoserine phosphatase: serB (NE852_14570).
  L-Homocysteine <=> L-Methionine. 5-Methyltetrahydrofolate + L-Homocysteine <=> Tetrahydrofolate + L-Methionine (R00946, EC 2.1.1.13). Catalysed by 5-methyltetrahydrofolate--homocysteine methyltransferase: metH (NE852_15250).
  2-(2'-Methylthio)ethylmalic acid <=> 3-(2'-Methylthio)ethylmalic acid (R08620, EC 4.2.1.170). Catalysed by 3-isopropylmalate/(R)-2-methylmalate dehydratase large subunit: leuC.
  2-Phospho-D-glycerate <=> Phosphoenolpyruvate. 2-Phospho-D-glycerate <=> Phosphoenolpyruvate + H2O (R00658, EC 4.2.1.11). Catalysed by enolase 1/2/3: eno (NE852_09775), eno (NE852_32185).
  2-Phospho-D-glycerate <=> 3-Phospho-D-glycerate (R01518, EC 5.4.2.11). Catalysed by 2,3-bisphosphoglycerate-dependent phosphoglycerate mutase: NE852_11500.
  Ammonia <=> L-Glutamine. L-Glutamine + H2O <=> L-Glutamate + Ammonia (R00256, EC 3.5.1.2, 6.3.5.5). Catalysed by carbamoyl-phosphate synthase large subunit: carB; carbamoyl-phosphate synthase small subunit: carA; phosphoribosylformylglycinamidine synthase subunit PurQ / glutaminase: purQ (NE852_11200).
  L-Proline <=> (S)-1-Pyrroline-5-carboxylate. L-Proline + Quinone <=> (S)-1-Pyrroline-5-carboxylate + Hydroquinone (R01253, EC 1.5.5.2). Catalysed by RHH-type transcriptional regulator, proline utilization regulon repressor / proline dehydrogenase / delta 1-pyrroline-5-carboxylate dehydrogenase: putA (NE852_29455).
  CDP-diacylglycerol <=> Phosphatidylcholine. CDP-diacylglycerol + Choline <=> CMP + Phosphatidylcholine (R05794, EC 2.7.8.24). Catalysed by phosphatidylcholine synthase: pcs (NE852_10150).
  ADP <=> ATP. ATP + NDP <=> ADP + Nucleoside triphosphate (R00331, EC 2.7.4.6). Catalysed by nucleoside-diphosphate kinase: ndk (NE852_07415).
  L-Ornithine <=> L-Glutamate 5-semialdehyde. L-Ornithine + 2-Oxoglutarate <=> L-Glutamate 5-semialdehyde + L-Glutamate (R00667, EC 2.6.1.13). Catalysed by ornithine--oxo-acid transaminase: rocD (NE852_20230).
  N-Acetyl-L-glutamate 5-semialdehyde <=> N-Acetyl-L-glutamate 5-phosphate. N-Acetyl-L-glutamate 5-semialdehyde + Orthophosphate + NADP+ <=> N-Acetyl-L-glutamate 5-phosphate + NADPH + H+ (R03443, EC 1.2.1.38). Catalysed by N-acetyl-gamma-glutamyl-phosphate reductase: argC (NE852_07850).
  L-Ornithine <=> Putrescine. L-Ornithine <=> Putrescine + CO2 (R00670, EC 4.1.1.17). Catalysed by ornithine decarboxylase: odc2 (NE852_19105).
  sn-Glycerol 3-phosphate <=> Glycerone phosphate. sn-Glycerol 3-phosphate + FAD <=> Glycerone phosphate + FADH2 (R00848, EC 1.1.5.3). Catalysed by glycerol-3-phosphate dehydrogenase: glpD (NE852_26690).
  D-Glyceraldehyde 3-phosphate <=> Glycerone phosphate (R01015, EC 5.3.1.1). Catalysed by triosephosphate isomerase (TIM): tpiA (NE852_10715), tpiA (NE852_26945).
  D-Glyceraldehyde 3-phosphate <=> 3-Phospho-D-glyceroyl phosphate. D-Glyceraldehyde 3-phosphate + Orthophosphate + NAD+ <=> 3-Phospho-D-glyceroyl phosphate + NADH + H+ (R01061, EC 1.2.1.12). Catalysed by glyceraldehyde 3-phosphate dehydrogenase (phosphorylating): gap (NE852_18340).
  D-Ribose 5-phosphate <=> D-Ribulose 5-phosphate (R01056, EC 5.3.1.6). Catalysed by ribose 5-phosphate isomerase A: rpiA (NE852_11645).
  D-Glyceraldehyde 3-phosphate + Sedoheptulose 7-phosphate <=> D-Erythrose 4-phosphate + D-Fructose 6-phosphate. Sedoheptulose 7-phosphate + D-Glyceraldehyde 3-phosphate <=> D-Erythrose 4-phosphate + D-Fructose 6-phosphate (R08575, EC 2.2.1.2). Catalysed by transaldolase: tal (NE852_19320).
  2-Oxoadipate <=> Glutaryl-CoA. 2-Oxoadipate + CoA + NAD+ <=> Glutaryl-CoA + CO2 + NADH + H+ (R01933, EC 1.2.1.-). Catalysed by dihydrolipoyl dehydrogenase: lpdA; 2-oxoglutarate dehydrogenase E2 component (dihydrolipoamide succinyltransferase): odhB.
  Indole <=> L-Tryptophan. L-Serine + Indole <=> L-Tryptophan + H2O (R00674, EC 4.2.1.20). Catalysed by tryptophan synthase alpha chain: trpA.
  L-Arginine <=> Urea + L-Ornithine. L-Arginine + H2O <=> L-Ornithine + Urea (R00551, EC 3.5.3.1). Catalysed by arginase: rocF (NE852_20225).
  Urea-1-carboxylate <=> CO2. Urea-1-carboxylate + H2O <=> 2 CO2 + 2 Ammonia (R00005, EC 3.5.1.54). Catalysed by allophanate hydrolase: atzF (NE852_03500).
  Agmatine <=> Putrescine. Agmatine + H2O <=> Putrescine + Urea (R01157, EC 3.5.3.11). Catalysed by agmatinase: speB (NE852_07855).
  Propanoyl-CoA <=> (S)-Methylmalonyl-CoA. ATP + Propanoyl-CoA + HCO3- <=> ADP + Orthophosphate + (S)-Methylmalonyl-CoA (R01859, EC 6.4.1.3). Catalysed by acetyl-CoA/propionyl-CoA/long-chain acyl-CoA carboxylase, biotin carboxylase, biotin carboxyl carrier protein: NE852_27500.
  Isocitrate <=> Oxalosuccinate. Isocitrate + NADP+ <=> Oxalosuccinate + NADPH + H+ (R01899, EC 1.1.1.42). Catalysed by isocitrate dehydrogenase: NE852_11320.
  Oxalosuccinate <=> 2-Oxoglutarate. Oxalosuccinate <=> 2-Oxoglutarate + CO2 (R00268, EC 1.1.1.42). Catalysed by isocitrate dehydrogenase: NE852_11320.
  (S)-Malate <=> Fumarate. (S)-Malate <=> Fumarate + H2O (R01082, EC 4.2.1.2). Catalysed by fumarate hydratase, class II: fumC (NE852_11665).
  alpha-D-Glucose 6-phosphate <=> beta-D-Glucose 6-phosphate (R02739, EC 5.3.1.9). Catalysed by glucose-6-phosphate isomerase: pgi (NE852_02695).
  beta-D-Glucose 6-phosphate <=> D-Glucono-1,5-lactone 6-phosphate. beta-D-Glucose 6-phosphate + NADP+ <=> D-Glucono-1,5-lactone 6-phosphate + NADPH + H+ (R02736, EC 1.1.1.363, 1.1.1.49). Catalysed by glucose-6-phosphate 1-dehydrogenase: zwf (NE852_04155), zwf (NE852_06060), zwf (NE852_30550).
  D-Glucono-1,5-lactone 6-phosphate <=> 6-Phospho-D-gluconate. D-Glucono-1,5-lactone 6-phosphate + H2O <=> 6-Phospho-D-gluconate (R02035, EC 3.1.1.31). Catalysed by 6-phosphogluconolactonase: pgl (NE852_04150).
  6-Phospho-D-gluconate <=> D-Ribulose 5-phosphate. 6-Phospho-D-gluconate + NADP+ <=> D-Ribulose 5-phosphate + CO2 + NADPH + H+ (R01528, EC 1.1.1.44). Catalysed by 6-phosphogluconate dehydrogenase: gndA (NE852_12070), gnd (NE852_18290).
  6-Phospho-D-gluconate <=> D-Ribulose 5-phosphate. 6-Phospho-D-gluconate + NAD+ <=> D-Ribulose 5-phosphate + CO2 + NADH + H+ (R10221, EC 1.1.1.343). Catalysed by 6-phosphogluconate dehydrogenase: gndA, gnd.
  beta-D-Glucose 6-phosphate <=> D-Glucono-1,5-lactone 6-phosphate. beta-D-Glucose 6-phosphate + NAD+ <=> D-Glucono-1,5-lactone 6-phosphate + NADH + H+ (R10907, EC 1.1.1.363). Catalysed by glucose-6-phosphate 1-dehydrogenase: zwf.
  alpha-D-Glucose 6-phosphate <=> beta-D-Fructose 6-phosphate (R02740, EC 5.3.1.9). Catalysed by glucose-6-phosphate isomerase: pgi.
  alpha-D-Glucose 6-phosphate <=> D-Fructose 6-phosphate (R13199, EC 5.3.1.9). Catalysed by glucose-6-phosphate isomerase: pgi.
  D-Gluconic acid <=> 6-Phospho-D-gluconate. ATP + D-Gluconic acid <=> ADP + 6-Phospho-D-gluconate (R01737, EC 2.7.1.12). Catalysed by gluconokinase: NE852_04450.
  D-Glucose 6-phosphate <=> D-Fructose 6-phosphate (R00771, EC 5.3.1.9). Catalysed by glucose-6-phosphate isomerase: pgi.
  Starch <=> D-Glucose 1-phosphate. Starch + Orthophosphate <=> Amylose + D-Glucose 1-phosphate (R02111, EC 2.4.1.1). Catalysed by 4-alpha-glucanotransferase: malQ (NE852_29165).
  L-Homoserine <=> O-Succinyl-L-homoserine. Succinyl-CoA + L-Homoserine <=> CoA + O-Succinyl-L-homoserine (R01777, EC 2.3.1.46). Catalysed by homoserine O-succinyltransferase/O-acetyltransferase: metA (NE852_21070).
  Succinate <=> Succinyl-CoA. ATP + Succinate + CoA <=> ADP + Orthophosphate + Succinyl-CoA (R00405, EC 6.2.1.5). Catalysed by succinyl-CoA synthetase alpha subunit: sucD (NE852_20430); succinyl-CoA synthetase beta subunit: sucC (NE852_20440).
  Succinate <=> Fumarate. Quinone + Succinate <=> Hydroquinone + Fumarate (R02164, EC 1.3.5.1). Catalysed by succinate dehydrogenase flavoprotein subunit: sdhA (NE852_20465); succinate dehydrogenase membrane anchor subunit: sdhD (NE852_20470).
  Penicillin <=> Penicilloic acid. Penicillin + H2O <=> Penicilloic acid (R06363, EC 3.5.2.6). Catalysed by beta-lactamase class A: bla (NE852_06245).
  Fe-coproporphyrin III <=> Coproporphyrin III. Fe-coproporphyrin III + 2 H+ <=> Coproporphyrin III + Fe2+ (R11329, EC 4.99.1.9). Catalysed by protoporphyrin/coproporphyrin ferrochelatase: hemH.
  IMP <=> 1-(5'-Phosphoribosyl)-5-formamido-4-imidazolecarboxamide. IMP + H2O <=> 1-(5'-Phosphoribosyl)-5-formamido-4-imidazolecarboxamide (R01127, EC 3.5.4.10). Catalysed by phosphoribosylaminoimidazolecarboxamide formyltransferase / IMP cyclohydrolase: purH (NE852_21605).
  Xanthosine 5'-phosphate <=> Xanthine. Xanthosine 5'-phosphate + Diphosphate <=> Xanthine + 5-Phospho-alpha-D-ribose 1-diphosphate (R02142, EC 2.4.2.22, 2.4.2.8). Catalysed by hypoxanthine phosphoribosyltransferase: hpt (NE852_19955); xanthine phosphoribosyltransferase: gpt (NE852_08840).
  Xanthosine 5'-phosphate <=> Xanthosine. Xanthosine 5'-phosphate + H2O <=> Xanthosine + Orthophosphate (R02719, EC 3.1.3.5). Catalysed by 5'/3'-nucleotidase: surE (NE852_09210), surE (NE852_31110).
  Xanthosine <=> Xanthine. Xanthosine + Orthophosphate <=> Xanthine + alpha-D-Ribose 1-phosphate (R02297, EC 2.4.2.1). Catalysed by purine-nucleoside phosphorylase: NE852_22735.
  Sulfate <=> Adenylyl sulfate. ATP + Sulfate <=> Diphosphate + Adenylyl sulfate (R00529, EC 2.7.7.4). Catalysed by sulfate adenylyltransferase subunit 1: cysN (NE852_05815); sulfate adenylyltransferase subunit 2: cysD (NE852_05820).
  N-Acetylornithine <=> L-Ornithine. N-Acetylornithine + H2O <=> Acetate + L-Ornithine (R00669, EC 3.5.1.16). Catalysed by acetylornithine deacetylase: argE (NE852_28610).
  5-Phosphoribosylamine <=> 5-Phospho-alpha-D-ribose 1-diphosphate. 5-Phosphoribosylamine + Diphosphate + L-Glutamate <=> L-Glutamine + 5-Phospho-alpha-D-ribose 1-diphosphate + H2O (R01072, EC 2.4.2.14). Catalysed by amidophosphoribosyltransferase: purF (NE852_07210).
  Butanoyl-CoA <=> Crotonoyl-CoA. Butanoyl-CoA + FAD <=> FADH2 + Crotonoyl-CoA (R01175, EC 1.3.8.1). Catalysed by butyryl-CoA dehydrogenase: NE852_25985.
  Apo-[acyl-carrier protein] <=> Acyl-carrier protein. CoA + Apo-[acyl-carrier protein] <=> Adenosine 3',5'-bisphosphate + Acyl-carrier protein (R01625, EC 2.7.8.7). Catalysed by holo-[acyl-carrier protein] synthase: acpS (NE852_07015).
  N-Acetylornithine <=> N-Acetyl-L-glutamate 5-semialdehyde. N-Acetylornithine + 2-Oxoglutarate <=> N-Acetyl-L-glutamate 5-semialdehyde + L-Glutamate (R02283, EC 2.6.1.11). Catalysed by acetylornithine/N-succinyldiaminopimelate aminotransferase: NE852_02875.
  Prunasin <=> Mandelonitrile. Prunasin + H2O <=> Mandelonitrile + D-Glucose (R02558, EC 3.2.1.21). Catalysed by beta-glucosidase: NE852_30030.
  (R,R)-Butane-2,3-diol <=> (R)-Acetoin. (R,R)-Butane-2,3-diol + NAD+ <=> (R)-Acetoin + NADH + H+ (R02946, EC 1.1.1.4). Catalysed by meso-butanediol dehydrogenase / (S,S)-butanediol dehydrogenase / diacetyl reductase: NE852_26940.
  Prunasin <=> Amygdalin. Prunasin + D-Glucose <=> Amygdalin + H2O (R02985, EC 3.2.1.21). Catalysed by beta-glucosidase: NE852_30030.
  (S)-2-Methylbutanoyl-CoA <=> 2-Methylbut-2-enoyl-CoA. (S)-2-Methylbutanoyl-CoA + Acceptor <=> 2-Methylbut-2-enoyl-CoA + Reduced acceptor (R03172, EC 1.3.8.1). Catalysed by butyryl-CoA dehydrogenase: NE852_25985.
  (S,S)-Butane-2,3-diol <=> (S)-Acetoin. (S,S)-Butane-2,3-diol + NAD+ <=> (S)-Acetoin + NADH + H+ (R03707, EC 1.1.1.76). Catalysed by meso-butanediol dehydrogenase / (S,S)-butanediol dehydrogenase / diacetyl reductase: NE852_26940.
  5'-Phosphoribosylglycinamide <=> 5'-Phosphoribosyl-N-formylglycinamide. 10-Formyltetrahydrofolate + 5'-Phosphoribosylglycinamide <=> Tetrahydrofolate + 5'-Phosphoribosyl-N-formylglycinamide (R04325, EC 2.1.2.2). Catalysed by phosphoribosylglycinamide formyltransferase 1: purN (NE852_07505).
  5'-Phosphoribosyl-N-formylglycinamide <=> 2-(Formamido)-N1-(5'-phosphoribosyl)acetamidine. ATP + 5'-Phosphoribosyl-N-formylglycinamide + L-Glutamine + H2O <=> ADP + Orthophosphate + 2-(Formamido)-N1-(5'-phosphoribosyl)acetamidine + L-Glutamate (R04463, EC 6.3.5.3). Catalysed by phosphoribosylformylglycinamidine synthase subunit PurS: purS (NE852_11190); phosphoribosylformylglycinamidine synthase subunit PurQ / glutaminase: purQ; phosphoribosylformylglycinamidine synthase subunit PurL: purL (NE852_11225).
  2-(Formamido)-N1-(5'-phosphoribosyl)acetamidine <=> Aminoimidazole ribotide. ATP + 2-(Formamido)-N1-(5'-phosphoribosyl)acetamidine <=> ADP + Orthophosphate + Aminoimidazole ribotide (R04208, EC 6.3.3.1). Catalysed by phosphoribosylformylglycinamidine cyclo-ligase: purM (NE852_07510).
  1-(5-Phospho-D-ribosyl)-5-amino-4-imidazolecarboxylate <=> 1-(5'-Phosphoribosyl)-5-amino-4-(N-succinocarboxamide)-imidazole. ATP + 1-(5-Phospho-D-ribosyl)-5-amino-4-imidazolecarboxylate + L-Aspartate <=> ADP + Orthophosphate + 1-(5'-Phosphoribosyl)-5-amino-4-(N-succinocarboxamide)-imidazole (R04591, EC 6.3.2.6). Catalysed by phosphoribosylaminoimidazole-succinocarboxamide synthase: NE852_11185, NE852_17900.
  1-(5'-Phosphoribosyl)-5-amino-4-(N-succinocarboxamide)-imidazole <=> 1-(5'-Phosphoribosyl)-5-amino-4-imidazolecarboxamide. 1-(5'-Phosphoribosyl)-5-amino-4-(N-succinocarboxamide)-imidazole <=> Fumarate + 1-(5'-Phosphoribosyl)-5-amino-4-imidazolecarboxamide (R04559, EC 4.3.2.2). Catalysed by adenylosuccinate lyase: purB (NE852_11155).
  1-(5'-Phosphoribosyl)-5-amino-4-imidazolecarboxamide <=> 1-(5'-Phosphoribosyl)-5-formamido-4-imidazolecarboxamide. 10-Formyltetrahydrofolate + 1-(5'-Phosphoribosyl)-5-amino-4-imidazolecarboxamide <=> Tetrahydrofolate + 1-(5'-Phosphoribosyl)-5-formamido-4-imidazolecarboxamide (R04560, EC 2.1.2.3). Catalysed by phosphoribosylaminoimidazolecarboxamide formyltransferase / IMP cyclohydrolase: purH.
  2-Octaprenyl-3-methyl-5-hydroxy-6-methoxy-1,4-benzoquinone <=> Ubiquinone-8. 2-Octaprenyl-3-methyl-5-hydroxy-6-methoxy-1,4-benzoquinone + S-Adenosyl-L-methionine <=> Ubiquinone-8 + S-Adenosyl-L-homocysteine (R05614, EC 2.1.1.64). Catalysed by 2-polyprenyl-6-hydroxyphenyl methylase / 3-demethylubiquinone-9 3-methyltransferase: ubiG.
  meso-2,3-Butanediol <=> (R)-Acetoin. meso-2,3-Butanediol + NAD+ <=> (R)-Acetoin + NADH + H+ (R10505, EC 1.1.1.-). Catalysed by meso-butanediol dehydrogenase / (S,S)-butanediol dehydrogenase / diacetyl reductase: NE852_26940.
  Very-long-chain acyl-CoA <=> Very-long-chain alpha-carboxyacyl-CoA. ATP + Very-long-chain acyl-CoA + HCO3- <=> ADP + Orthophosphate + Very-long-chain alpha-carboxyacyl-CoA (R13256, EC 6.4.1.-). Catalysed by acetyl-CoA/propionyl-CoA/long-chain acyl-CoA carboxylase, biotin carboxylase, biotin carboxyl carrier protein: NE852_27500.
  UDP-glucose <=> D-Glucose 1-phosphate. UTP + D-Glucose 1-phosphate <=> Diphosphate + UDP-glucose (R00289, EC 2.7.7.9). Catalysed by UTP--glucose-1-phosphate uridylyltransferase: galU (NE852_18715).
  Sucrose <=> D-Fructose. Sucrose + H2O <=> D-Fructose + D-Glucose (R00801, EC 3.2.1.20). Catalysed by alpha-glucosidase: NE852_16240.
  alpha,alpha'-Trehalose 6-phosphate <=> alpha,alpha-Trehalose. alpha,alpha'-Trehalose 6-phosphate + H2O <=> alpha,alpha-Trehalose + Orthophosphate (R02778, EC 3.1.3.12). Catalysed by trehalose 6-phosphate phosphatase: otsB (NE852_28015).
  (S)-3-Methyl-2-oxopentanoic acid + Enzyme N6-(lipoyl)lysine <=> [Dihydrolipoyllysine-residue (2-methylpropanoyl)transferase] S-(2-methylbutanoyl)dihydrolipoyllysine + CO2 (R04225, EC 1.2.4.4). Catalysed by 2-oxoisovalerate dehydrogenase E1 component subunit alpha: NE852_25990.
  Enzyme N6-(dihydrolipoyl)lysine + NAD+ <=> Enzyme N6-(lipoyl)lysine + NADH + H+ (R07618, EC 1.8.1.4). Catalysed by dihydrolipoyl dehydrogenase: lpdA.

Other genes on the map:
  ppdK (NE852_05690): pyruvate, orthophosphate dikinase [K01006; EC 2.7.9.1]
  plsX (NE852_07685): phosphate acyltransferase [K03621; EC 2.3.1.274]

Modules complete in this genome:
  Valine/isoleucine biosynthesis, pyruvate => valine / 2-oxobutanoate => isoleucine (M00019)
  Cysteine biosynthesis, serine => cysteine (M00021)
  Shikimate pathway, phosphoenolpyruvate + erythrose-4P => chorismate (M00022)
  Tryptophan biosynthesis, chorismate => tryptophan (M00023)
  Histidine biosynthesis, PRPP => histidine (M00026)
  Glyoxylate cycle (M00012)
  C5 isoprenoid biosynthesis, non-mevalonate pathway (M00096)
  Trehalose biosynthesis, D-glucose-1P => trehalose (M00565)
  Leucine biosynthesis, 2-oxoisovalerate => 2-oxoisocaproate (M00432)
  dTDP-L-Rha biosynthesis, Glc-1P => dTDP-L-Rha (M00793)
